Bacteroides ovatus ATCC 8483 (Tharos-ux/miscoto_tp): Lysine metabolism
Organism: Bacteroides ovatus ATCC 8483
8 reactions and 8 genes.

- LL-2,6-Diaminoheptanedioate + 2-Oxoglutarate ⇌ H+ + H2O + 2,3,4,5-Tetrahydrodipicolinate + L-glutamate(1-) in the cytosol. L,L-diaminopimelate aminotransferase (EC 2.6.1.83), encoded by 411476.11.peg.3202.
- 6-amino-2-oxohexanoic acid ⇌ H2O + 1-piperideine-2-carboxylate in the cytosol. 6-Amino-2-oxohexanoate cyclation, no gene assigned.
- LL-2,6-Diaminoheptanedioate ⇌ meso-2,6-Diaminoheptanedioate in the cytosol. diaminopimelate epimerase (EC 5.1.1.7), encoded by 411476.11.peg.3201.
- H+ + meso-2,6-Diaminoheptanedioate → CO2 + L-lysinium(1+) in the cytosol. diaminopimelate decarboxylase (EC 4.1.1.20), encoded by 411476.11.peg.1241 or 411476.11.peg.3124.
- L-lysinium(1+) ⇌ (3S)-3,6-Diaminohexanoate in the cytosol. Lysine 2,3-aminomutase (EC 5.4.3.2), encoded by 0000000.0.peg.4494.
- pyruvate + L-Aspartate 4-semialdehyde → H+ + 2 H2O + 2,3-Dihydrodipicolinate in the cytosol. dihydrodipicolinate synthase (EC 4.3.3.7), encoded by 411476.11.peg.333 or 411476.11.peg.3571.
- H+ + NADPH + 2,3-Dihydrodipicolinate → NADP+ + 2,3,4,5-Tetrahydrodipicolinate in the cytosol. dihydrodipicolinate reductase (NADPH) (EC 1.3.1.26), encoded by 411476.11.peg.2018.
- L-2-Amino-6-oxopimelate → H+ + H2O + 2,3,4,5-Tetrahydrodipicolinate in the cytosol. L-2-Amino-6-oxopimelate conversion to 2,3,4,5-Tetrahydrodipicolinate (spontaneous), no gene assigned.

Genes: 411476.11.peg.3202, 411476.11.peg.1241, 411476.11.peg.3124, 411476.11.peg.3201, 411476.11.peg.2018, 411476.11.peg.333, 411476.11.peg.3571, 0000000.0.peg.4494